KBase model GCF_000011905.1: Methane metabolism
Organism: Dehalococcoides mccartyi 195
4 reactions and 1 gene.
The model file names no subsystems; reactions are grouped by the subsystem or pathway that their identifiers have in BiGG, VMH, KEGG or MetaCyc, so a group may be only a fragment of its pathway.

- H2O + D-fructose-1,6-bisphosphate → Phosphate + D-fructose-6-phosphate in the cytosol. D-Fructose-1,6-bisphosphate 1-phosphohydrolase (EC 3.1.3.11), encoded by fbp. KEGG R00762.
- ATP + D-fructose-6-phosphate → ADP + H+ + D-fructose-1,6-bisphosphate in the cytosol. ATP:D-fructose-6-phosphate 1-phosphotransferase (EC 2.7.1.11), no gene assigned. KEGG R00756.
- D-fructose-1,6-bisphosphate → Glycerone-phosphate + Glyceraldehyde3-phosphate in the cytosol. D-fructose-1,6-bisphosphate D-glyceraldehyde-3-phosphate-lyase (glycerone-phosphate-forming) (EC 4.1.2.13), no gene assigned. KEGG R01068.
- D-fructose-6-phosphate → D-arabino-6-Phospho-hex-3-ulose in the cytosol. D-arabino-hex-3-ulose-6-phosphate isomerase (EC 5.3.1.27), no gene assigned. KEGG R05339.